Path2Models BMID000000141819: Galactose metabolism
Organism: Clostridium botulinum (strain Kyoto / Type A2)
13 reactions and 17 genes.
The model assigns no subsystems; reactions are grouped by the KEGG pathway of their KEGG reaction, so a group may be only a fragment of its pathway. Arrows are two-way because the pipeline did not curate directions.

1. alpha-D-Glucose 1-phosphate 1,6-phosphomutase (MNXR34277_i), EC 5.4.2.10, 5.4.2.2, 5.4.2.5, 5.4.2.6, 5.4.2.8
   alpha-D-glucose 6-phosphate(2-) ⇌ alpha-D-glucose 1-phosphate(2-)  (intracellular)
   Genes: CLM_3521 or MetaCyc_GCO3_3420_MONOMER or MetaCyc_GCO3_4005_MONOMER

2. UTP:alpha-D-glucose-1-phosphate uridylyltransferase (MNXR37123_i), EC 2.7.7.9
   H(+) + diphosphate(3-) + UDP-D-glucose(2-) ⇌ H(+) + UTP (3-) + alpha-D-glucose 1-phosphate(2-)  (intracellular)
   Genes: CLM_3519 or MetaCyc_GCO3_3418_MONOMER

3. UTP:D-Tagatose 6-phosphate 1-phosphotransferase (MNXR59464_i), EC 2.7.1.11
   2 H(+) + D-tagatose 1,6-bisphosphate + UDP ⇌ UTP (3-) + D-tagatofuranose 6-phosphate(2-)  (intracellular)
   Genes: CLM_2209 or CLM_3835

4. ATP:D-tagatose-6-phosphate 1-phosphotransferase (MNXR4173_i), EC 2.7.1.11, 2.7.1.144, 2.7.1.145, 2.7.1.56
   H(+) + D-tagatose 1,6-bisphosphate + ADP ⇌ ATP + D-tagatofuranose 6-phosphate(2-)  (intracellular)
   Genes: CLM_2209 or CLM_3835

5. CTP:D-Tagatose 6-phosphate 1-phosphotransferase (MNXR59463_i), EC 2.7.1.11
   2 H(+) + D-tagatose 1,6-bisphosphate + CDP ⇌ CTP(3-) + D-tagatofuranose 6-phosphate(2-)  (intracellular)
   Genes: CLM_2209 or CLM_3835

6. ITP:D-Tagatose 6-phosphate 1-phosphotransferase (MNXR59465_i), EC 2.7.1.11
   2 H(+) + D-tagatose 1,6-bisphosphate + IDP ⇌ ITP(3-) + D-tagatofuranose 6-phosphate(2-)  (intracellular)
   Genes: CLM_2209 or CLM_3835

7. ATP:alpha-D-glucose 6-phosphotransferase (MNXR14890_i), EC 2.7.1.1, 2.7.1.2
   H(+) + alpha-D-glucose 6-phosphate(2-) + ADP ⇌ ATP + alpha-D-glucose  (intracellular)
   Genes: CLM_1845

8. alpha-D-Glucose 6-phosphate phosphohydrolase (MNXR14892_i), EC 3.1.3.9
   H2O + alpha-D-glucose 6-phosphate(2-) ⇌ phosphate + alpha-D-glucose  (intracellular)
   Genes: CLM_1845

9. D-tagatose 1,6-bisphosphate D-glyceraldehyde-3-phosphate-lyase (glycerone-phosphate-forming) (MNXR5031_i), EC 4.1.2.40
   D-tagatose 1,6-bisphosphate ⇌ D-glyceraldehyde 3-phosphate + glycerone phosphate  (intracellular)
   Genes: CLM_2210 or MetaCyc_GCO3_2141_MONOMER

10. sucrose glucohydrolase (MNXR55928_i), EC 3.2.1.10, 3.2.1.20, 3.2.1.26, 3.2.1.48
   sucrose + H2O ⇌ beta-D-fructofuranose + D-glucopyranose  (intracellular)
   Genes: CLM_1846

11. UDP-glucose 4-epimerase (MNXR55998_i), EC 5.1.3.2
   UDP-D-glucose(2-) ⇌ UDP-alpha-D-galactose  (intracellular)
   Genes: CLM_2304 or CLM_3043 or CLM_3145 or MetaCyc_GCO3_3055_MONOMER

12. UDP-D-galactopyranose furanomutase (MNXR55999_i), EC 5.4.99.9
   UDP-alpha-D-galactose ⇌ UDP-alpha-D-galactofuranose  (intracellular)
   Genes: MetaCyc_GCO3_2960_MONOMER

13. N-acetyl-D-galactosamine 6-phosphate amidohydrolase (MNXR59797_i), EC 3.5.1.25
   H2O + N-acetyl-D-galactosamine 6-phosphate ⇌ acetate + D-galactosamine 6-phosphate  (intracellular)
   Genes: MetaCyc_GCO3_3107_MONOMER